Lactobacillus delbrueckii subsp. jakobsenii ZN7a-9 = DSM 26046 (Tjmoutinho/Lactobacillus): Galactose metabolism
Organism: Lactobacillus delbrueckii subsp. jakobsenii
7 reactions and 10 genes.
The model file names no subsystems; reactions are grouped by the subsystem or pathway that their identifiers have in BiGG, VMH, KEGG or MetaCyc, so a group may be only a fragment of its pathway.

reaction | equation | compartment | EC | gene rule | PMID
UTP:D-Tagatose 6-phosphate 1-phosphotransferase | UTP + D-Tagatose 6-phosphate <=> UDP + H+ + D-Tagatose 1,6-biphosphate | cytosol | 2.7.1.11 | 1217420_._6_._peg_._358 or 1217420_._6_._peg_._359 | -
CTP:D-Tagatose 6-phosphate 1-phosphotransferase | CTP + D-Tagatose 6-phosphate <=> H+ + CDP + D-Tagatose 1,6-biphosphate | cytosol | 2.7.1.11 | 1217420_._6_._peg_._358 or 1217420_._6_._peg_._359 | -
ATP:D-tagatose-6-phosphate 1-phosphotransferase | ATP + D-Tagatose 6-phosphate <=> ADP + H+ + D-Tagatose 1,6-biphosphate | cytosol | 2.7.1.11, 2.7.1.144, 2.7.1.56 | 1217420_._6_._peg_._215 or (1217420_._6_._peg_._1107 or 1217420_._6_._peg_._13 or 1217420_._6_._peg_._1863) or (1217420_._6_._peg_._358 or 1217420_._6_._peg_._359) | -
ITP:D-Tagatose 6-phosphate 1-phosphotransferase | ITP + D-Tagatose 6-phosphate <=> H+ + IDP + D-Tagatose 1,6-biphosphate | cytosol | 2.7.1.11 | 1217420_._6_._peg_._358 or 1217420_._6_._peg_._359 | -
UDPglucose 4-epimerase | UDP-glucose <=> UDP-galactose | cytosol | 5.1.3.2 | 1217420_._6_._peg_._1881 or 1217420_._6_._peg_._31 | -
UDP-D-galactopyranose furanomutase | UDP-galactose <=> UDP-D-galacto-1,4-furanose | cytosol | 5.4.99.9 | 1217420_._6_._peg_._131 | -
sucrose glucohydrolase | H2O + Sucrose => D-Glucose + D-Fructose | cytosol | 3.2.1.10, 3.2.1.20, 3.2.1.48 | 1217420_._6_._peg_._543 | -